One subsystem of Path2Models BMID000000141865, a genome-scale metabolic model of Hahella chejuensis (strain KCTC 2396): 11 reactions and 29 genes.
The model assigns no subsystems; reactions are grouped by the KEGG pathway of their KEGG reaction, so a group may be only a fragment of its pathway. Arrows are two-way because the pipeline did not curate directions.

reaction | equation | compartment | EC | gene rule | PMID
ATP:(R)-glycerate 3-phosphotransferase | H(+) + 3-phospho-D-glycerate + ADP ⇌ D-glycerate + ATP | intracellular | 2.7.1.31 | HCH_01301 or MetaCyc_GHAL_1247_MONOMER | -
D-Glyceraldehyde:NAD+ oxidoreductase | H2O + D-glyceraldehyde + NAD(+) ⇌ 2 H(+) + NADH(2-) + D-glycerate | intracellular | 1.2.1.3 | HCH_01490 or HCH_01852 or HCH_03162 or MetaCyc_GHAL_705_MONOMER or MetaCyc_GHAL_974_MONOMER or MetaCyc_GHAL_1428_MONOMER or MetaCyc_GHAL_1780_MONOMER or MetaCyc_GHAL_2106_MONOMER or MetaCyc_GHAL_3037_MONOMER or MetaCyc_GHAL_6093_MONOMER or MetaCyc_GHAL_6121_MONOMER | -
triacylglycerol acylhydrolase | H2O + a triacylglycerol ⇌ H(+) + 1,2-diacyl-sn-glycerol + fatty acid anion | intracellular | 3.1.1.3, 3.1.1.34, 3.1.1.79 | HCH_04261 | -
1,2-diacyl-sn-glycerol acylhydrolase | H2O + 1,2-diacyl-sn-glycerol ⇌ H(+) + a monoacylglycerol + fatty acid anion | intracellular | 3.1.1.-, 3.1.1.3, 3.1.1.79 | HCH_04261 | -
ATP:1,2-diacylglycerol 3-phosphotransferase | H(+) + a 1,2-diacylglycerol-3-phosphate + ADP ⇌ ATP + 1,2-diacyl-sn-glycerol | intracellular | 2.7.1.107 | HCH_04856 or MetaCyc_GHAL_4674_MONOMER | -
1,2-diacyl-sn-glycerol 3-phosphate phosphohydrolase | 1,2-diacyl-sn-glycerol + phosphate ⇌ a 1,2-diacylglycerol-3-phosphate + H2O | intracellular | 3.1.3.4, 3.1.3.81 | HCH_04856 or MetaCyc_GHAL_1681_MONOMER | -
acyl-CoA:1-acyl-sn-glycerol-3-phosphate 2-O-acyltransferase | a 1,2-diacylglycerol-3-phosphate + CoA ⇌ 1-acyl-sn-glycerol 3-phosphate + acyl-CoA | intracellular | 2.3.1.51 | HCH_01719 or HCH_01754 or MetaCyc_GHAL_1655_MONOMER or MetaCyc_GHAL_1690_MONOMER or MetaCyc_GHAL_1842_MONOMER or MetaCyc_GHAL_2648_MONOMER | -
acyl-CoA:sn-glycerol-3-phosphate 1-O-acyltransferase | CoA + 1-acyl-sn-glycerol 3-phosphate ⇌ acyl-CoA + sn-glycerol 3-phosphate(2-) | intracellular | 2.3.1.15 | HCH_02142 or HCH_05086 or HCH_06269 or MetaCyc_GHAL_4898_MONOMER | -
acyl-CoA:1,2-diacyl-sn-glycerol O-acyltransferase | CoA + a triacylglycerol ⇌ acyl-CoA + 1,2-diacyl-sn-glycerol | intracellular | 2.3.1.20 | HCH_04261 | -
ATP:glycerol 3-phosphotransferase | H(+) + sn-glycerol 3-phosphate(2-) + ADP ⇌ ATP + alditol | intracellular | 2.7.1.30 | HCH_06965 or MetaCyc_GHAL_6736_MONOMER | -
sn-glycerol-3-phosphate phosphohydrolase | H2O + sn-glycerol 3-phosphate(2-) ⇌ alditol + phosphate | intracellular | 3.1.3.21 | HCH_06965 | -

Subsystem: Glycerolipid metabolism